Amino Acid Metabolism in an organism or community that the file does not name
Subsystem of SRR9220556.asm1 (Gibbons-Lab/2021_microbiome_course_data), a genome-scale metabolic model of an organism or community that the file does not name. It holds 45 reactions and 20 genes.
The model file names no subsystems; reactions are grouped by the subsystem or pathway that their identifiers have in BiGG, VMH, KEGG or MetaCyc, so a group may be only a fragment of its pathway.

1. 2 methylbutanal dehydrogenase acid forming
   2 methylbutyraldehyde + H2O + NAD+ ⇌ 2 methyl butanoic acid + 2 H+ + NADH  (cytosol)

2. Acetolactate synthase, EC 2.2.1.6
   (S)-2-Acetolactate + Thiamine diphosphate ⇌ Hydroxy ethyl Thiamin diphosphate + Pyruvate  (cytosol)
   Genes: k141_97_4

3. O3-Acetyl-L-serine acetate-lyase (adding hydrogen sulfide)
   O-Acetyl-L-serine + Reduced thioredoxin + Thiosulfate → Acetate + L-Cysteine + Sulfite + Oxidized thioredoxin + H+  (cytosol)
   Genes: k141_86_141

4. Aspartate transaminase
   2-Oxoglutarate + L-Cysteine → L-Glutamate + Mercaptopyruvate  (cytosol)
   Genes: k141_86_38

5. Aminopeptidase
   Ala L glu L + H2O ⇌ L-Alanine + L-Glutamate  (cytosol)
   Genes: k141_86_119

6. L-alanine dehydrogenase, EC 1.4.1.1
   L-Alanine + H2O + NAD+ → H+ + NADH + Ammonium + Pyruvate  (cytosol)
   Genes: k141_129_90

7. Aminopeptidase
   Ala-Gln + H2O ⇌ L-Alanine + L-Glutamine  (cytosol)
   Genes: k141_86_119

8. Aminopeptidase
   Ala L asp L + H2O ⇌ L-Alanine + L-Aspartate  (cytosol)
   Genes: k141_86_119

9. Aminopeptidase
   H2O + H+ + Met L ala L C8H16N2O3S ⇌ L-Alanine + L-Methionine  (cytosol)
   Genes: k141_86_119

10. Aminopeptidase
   Ala-L-Thr-L + H2O ⇌ L-Alanine + L-Threonine  (cytosol)
   Genes: k141_86_119

11. Aminopeptidase
   L-alanylglycine + H2O ⇌ L-Alanine + Glycine  (cytosol)
   Genes: k141_86_119

12. Aminopeptidase
   Ala-Leu + H2O ⇌ L-Alanine + L-Leucine  (cytosol)
   Genes: k141_86_119

13. Aminopeptidase
   Ala-His + H2O ⇌ L-Alanine + L-Histidine  (cytosol)
   Genes: k141_86_119

14. Gly-Leu aminopeptidase
   Gly-Leu + H2O ⇌ Glycine + L-Leucine + H+  (cytosol)
   Genes: k141_86_119

15. Aminopeptidase
   Gly asn L + H2O ⇌ L-Asparagine + Glycine  (cytosol)
   Genes: k141_86_119

16. Aminopeptidase
   Gly asp L + H2O ⇌ L-Aspartate + Glycine  (cytosol)
   Genes: k141_86_119

17. Aminopeptidase
   Gly-Gln + H2O ⇌ L-Glutamine + Glycine  (cytosol)
   Genes: k141_86_119

18. Carbamoyl-phosphate synthase (glutamine-hydrolysing)
   2 ATP + L-Glutamine + H2O + Bicarbonate → 2 ADP + Carbamoyl phosphate + L-Glutamate + 2 H+ + Phosphate  (cytosol)
   Genes: k141_34_104 and k141_34_105

19. Ornithine carbamoyltransferase
   Carbamoyl phosphate + Ornithine ⇌ L-Citrulline + H+ + Phosphate  (cytosol)
   Genes: k141_81_115

20. Aminopeptidase
   Gly glu L + H2O ⇌ L-Glutamate + Glycine  (cytosol)
   Genes: k141_86_119

21. Aminopeptidase
   Gly-Met + H2O ⇌ Glycine + L-Methionine  (cytosol)
   Genes: k141_86_119

22. Gly-Cys aminopeptidase
   Gly-Cys + H2O ⇌ L-Cysteine + Glycine + H+  (cytosol)
   Genes: k141_86_119

23. Gly-Phe aminopeptidase
   Gly-Phe + H2O ⇌ Glycine + L-Phenylalanine + H+  (cytosol)
   Genes: k141_86_119

24. Gly-Try aminopeptidase
   Gly-Tyr + H2O ⇌ Glycine + L-Tyrosine + H+  (cytosol)
   Genes: k141_86_119

25. Phospho-threonine phosphatase
   H2O + L-Threonine O-3-phosphate ⇌ Phosphate + L-Threonine  (cytosol)

26. Threonine phosphotransferase
   O-Phospho-L-serine + L-Threonine → L-Serine + L-Threonine O-3-phosphate  (cytosol)
   Genes: k141_49_56

27. Aminopeptidase
   Gly pro L C7H12N2O3 + H2O → Glycine + H+ + L-Proline  (cytosol)
   Genes: k141_86_119

28. Proline oxidase (L-proline, NADP), EC 1.5.1.2
   NADP+ + L-Proline → 1-Pyrroline-5-carboxylate + 2 H+ + NADPH  (cytosol)
   Genes: k141_18_31

29. Aminopeptidase
   H2O + Proline-histidine-glutamine tripeptide → L-Glutamate + L-Histidine + L-Proline  (cytosol)
   Genes: k141_86_119

30. Aminopeptidase
   H2O + Lysine-glutamine-glycine tripeptide → L-Glutamate + Glycine + L-Lysine  (cytosol)
   Genes: k141_86_119

31. Aminopeptidase
   Glycine-glycine-glutamine tripeptide + H2O → L-Glutamine + 2 Glycine  (cytosol)
   Genes: k141_86_119

32. Aminopeptidase
   H2O + Serine-glutamine-glycine tripeptide → L-Glutamate + Glycine + L-Serine  (cytosol)
   Genes: k141_86_119

33. Aspartate-semialdehyde dehydrogenase
   4-Phospho-L-aspartate + NADPH + H+ ⇌ L-Aspartate 4-semialdehyde + NADP+ + Phosphate  (cytosol)
   Genes: k141_86_67

34. Cystathionine gamma-lyase
   O-Acetyl-L-serine + L-Homocysteine → Acetate + L-Cystathionine + H+  (cytosol)
   Genes: k141_12_7

35. 3-dehydroquinate synthase
   2-Dehydro-3-deoxy-D-arabino-heptonate 7-phosphate → 3-Dehydroquinate + Phosphate  (cytosol)
   Genes: k141_49_46

36. Homocitrate synthase
   Acetyl-CoA + 2-Oxoglutarate + H2O + 2 H+ → CoA + 2 Hydroxybutane 1 2 4 tricarboxylate C7H7O7  (cytosol)
   Genes: k141_34_63

37. L-Histidinol NAD oxidoreductase
   L-Histidinol + NAD+ → H+ + L-Histidinal + NADH  (cytosol)
   Genes: k141_29_120

38. L-Histidinal NAD oxidoreductase
   H2O + L-Histidinal + NAD+ → 2 H+ + L-Histidine + NADH  (cytosol)
   Genes: k141_29_120

39. 5-methyltetrahydropteroyltriglutamate methyltransferase
   S-Adenosyl-L-homocysteine + H+ + 5 Methyltetrahydropteroyltri L glutamate C25H36N8O12 ⇌ S-Adenosyl-L-methionine + Tetrahydropteroyltri L glutamate C24H34N8O12  (cytosol)
   Genes: k141_97_62

40. Phosphoribosyl-ATP pyrophosphatase
   H2O + 1-(5-Phosphoribosyl)-ATP → Diphosphate + 1-(5-Phosphoribosyl)-AMP + H+  (cytosol)
   Genes: k141_29_126

41. 3-phosphoshikimate 1-carboxyvinyltransferase
   Phosphoenolpyruvate + Shikimate 5-phosphate ⇌ 5-O-(1-Carboxyvinyl)-3-phosphoshikimate + Phosphate  (cytosol)
   Genes: k141_33_68

42. 2 oxobutanoyl coa phosphotransacetylation
   2-Methylbutanoyl-CoA + Phosphate → 2 methylbutanoyl p + CoA  (cytosol)
   Genes: k141_86_45

43. 2 methylbutanoyl p acyl kinase
   2 methylbutanoyl p + ADP → 2 methyl butanoic acid + ATP  (cytosol)
   Genes: k141_86_44

44. PUTA3, EC 1.2.1.88, 1.5.1.12
   L-Glutamate 5-semialdehyde + H2O + NAD+ → L-Glutamate + 2 H+ + NADH  (cytosol)
   Genes: k141_18_31

45. Phosphoserine:homoserine phosphotransferase
   L-Homoserine + O-Phospho-L-serine → O-Phospho-L-homoserine + L-Serine  (cytosol)
   Genes: k141_49_56